Pathway: Homologous recombination - Yersinia pseudotuberculosis PB1/+ (serotype 1B)
KEGG pathway ypb03440
Organism: Yersinia pseudotuberculosis PB1/+ (serotype 1B) (Prokaryotes > Bacteria > Enterobacteria > Yersinia)
Genes are placed on KEGG's reference pathway by orthology. The organism may not use every step.
Class: Genetic Information Processing > Replication and repair

Genes
  YPTS_3296: single-stranded-DNA-specific exonuclease RecJ [K07462; EC 3.1.-.-]
  YPTS_0403: single-strand binding protein [K03111]
  YPTS_0003: DNA replication and repair protein RecF [K03629]
  YPTS_2999: DNA repair protein RecO [K03584]
  YPTS_1037: recombination protein RecR [K06187]
  YPTS_0859: recA protein [K03553]
  YPTS_0019: DNA polymerase I [K02335; EC 2.7.7.7]
  YPTS_2099: Holliday junction DNA helicase RuvA [K03550]
  YPTS_2100: Holliday junction DNA helicase RuvB [K03551; EC 5.6.2.4]
  YPTS_2098: crossover junction endodeoxyribonuclease RuvC [K01159; EC 3.1.21.10]
  YPTS_0034: ATP-dependent DNA helicase RecG [K03655; EC 5.6.2.4]
  YPTS_3147: exodeoxyribonuclease V, beta subunit [K03582; EC 3.1.11.5]
  YPTS_3149: exodeoxyribonuclease V, gamma subunit [K03583; EC 3.1.11.5]
  YPTS_3146: exodeoxyribonuclease V, alpha subunit [K03581; EC 3.1.11.5]
  YPTS_3108: DNA polymerase III, alpha subunit [K02337; EC 2.7.7.7]
  YPTS_0002: DNA polymerase III, beta subunit [K02338; EC 2.7.7.7]
  YPTS_1035: DNA polymerase III, subunits gamma and tau [K02343; EC 2.7.7.7]
  YPTS_1158: DNA polymerase III, delta subunit [K02340; EC 2.7.7.7]
  YPTS_2553: DNA polymerase III, delta prime subunit [K02341; EC 2.7.7.7]
  YPTS_3082: DNA polymerase III, epsilon subunit [K02342; EC 2.7.7.7]
  YPTS_1783: DNA polymerase II beta subunit [K02345; EC 2.7.7.7]
  YPTS_0561: DNA polymerase III chi subunit HolC [K02339; EC 2.7.7.7]
  YPTS_0595: DNA polymerase III psi subunit [K02344; EC 2.7.7.7]
  YPTS_0104: primosomal protein N' [K04066; EC 5.6.2.4]
  YPTS_0469: primosomal replication protein N [K02686]
  YPTS_1031: Primosomal replication priB and priC [K04067]
